One subsystem of AGORA2 Salmonella enterica subsp enterica serovar Enteritidis str CDC 2010K 1811, a genome-scale metabolic model of Salmonella enterica subsp enterica serovar Enteritidis str CDC 2010K 1811, version 2.01: 30 reactions and 24 genes.

reaction | equation | compartment | EC | gene rule | PMID
3-deoxy-D-manno-octulosonic-acid 8-phosphate synthease, reversible | D-Arabinose 5-phosphate + H2O + Phosphoenolpyruvate <-> 3-Deoxy-D-manno-octulosonate 8-phosphate + phosphate | cytosol | 2.5.1.55 | SEEE1811_RS36995 | -
3-deoxy-manno-octulosonate-8-phosphatase | H2O + 3-Deoxy-D-manno-octulosonate 8-phosphate -> 3-Deoxy-D-manno-2-octulosonate + phosphate | cytosol | 3.1.3.45 | SEEE1811_RS40635 | -
3-deoxy-manno-octulosonate cytidylyltransferase | CTP + 3-Deoxy-D-manno-2-octulosonate -> CMP-3-deoxy-D-manno-octulosonate + Diphosphate | cytosol | 2.7.7.38 | SEEE1811_RS35195 | -
3-deoxy-D-manno-octulosonic acid transferase | CMP-3-deoxy-D-manno-octulosonate + KDO-lipid IV(A) <-> CMP + H+ + KDO(2)-lipid IV(A) | cytosol | 2.4.99.13 | - | -
Endotoxin Synthesis (lauroyl transferase) | Dodecanoyl-ACP (n-C12:0ACP) + KDO(2)-lipid IV(A) -> acyl carrier protein + KDO(2)-lipid IV(A) with laurate | cytosol | 2.3.1.- | SEEE1811_RS36310 or SEEE1811_RS25925 or SEEE1811_RS34845 | -
Endotoxin Synthesis (myristoyl transferase) | KDO(2)-lipid IV(A) with laurate + Myristoyl-ACP (n-C14:0ACP) -> acyl carrier protein + KDO(2)-lipid (A) | cytosol | 2.3.1.- | - | -
heptosyltransferase I (LPS core synthesis) | ADP-L-glycero-D-manno-heptose + KDO(2)-lipid (A) -> ADP + H+ + heptosyl-kdo2-lipidA | cytosol | 2.4.1.- | SEEE1811_RS24955 | -
heptosyltransferase II (LPS core synthesis) | ADP-L-glycero-D-manno-heptose + heptosyl-kdo2-lipidA -> ADP + H+ + heptosyl-heptosyl-kdo2-lipidA | cytosol | 2.4.1.- | SEEE1811_RS24950 | -
LPS heptose kinase I (LPS core synthesis) | ATP + heptosyl-heptosyl-kdo2-lipidA -> ADP + H+ + phospho-heptosyl-heptosyl-kdo2-lipidA | cytosol | 2.7.1.166 | SEEE1811_RS25000 | -
heptosyltransferase III (LPS core synthesis) | ADP-L-glycero-D-manno-heptose + phospho-heptosyl-heptosyl-kdo2-lipidA -> ADP + H+ + heptosyl-phospho-heptosyl-heptosyl-kdo2-lipidA | cytosol | 2.4.1.- | SEEE1811_RS25010 | -
LPS heptose kinase II (LPS core synthesis) | ATP + heptosyl-phospho-heptosyl-heptosyl-kdo2-lipidA -> ADP + H+ + phospho-heptosyl-phospho-heptosyl-heptosyl-kdo2-lipidA | cytosol | 2.7.1.167 | SEEE1811_RS24975 | -
3-deoxy-D-manno-octulosonic acid transferase III (LPS core biosynthesis) | CMP-3-deoxy-D-manno-octulosonate + phospho-heptosyl-phospho-heptosyl-heptosyl-kdo2-lipidA -> CMP + H+ + kdo-phospho-heptosyl-phospho-heptosyl-heptosyl-kdo2-lipidA | cytosol | 2.4.99.12 | SEEE1811_RS24970 | -
rhamnosyltransferase I (LPS core biosynthesis) | dTDP-L-rhamnose + kdo-phospho-heptosyl-phospho-heptosyl-heptosyl-kdo2-lipidA -> dTDP + H+ + inner core oligosaccharide lipid A (E coli) | cytosol | 2.4.1.- | - | -
glucosyltransferase I (LPS core synthesis) | inner core oligosaccharide lipid A (E coli) + UDPglucose -> glucosyl-inner core oligosaccharide lipid A + H+ + UDP | cytosol | 2.4.1.- | SEEE1811_RS25005 | -
galactosyltransferase I (LPS core synthesis) | glucosyl-inner core oligosaccharide lipid A + UDPglucose -> galactosyl-glucosyl-inner core oligosaccharide lipid A + H+ + UDP | cytosol | 2.4.1.- | SEEE1811_RS24990 | -
glucosyltransferase II (LPS core synthesis) | galactosyl-glucosyl-inner core oligosaccharide lipid A + UDPglucose -> glucosyl-galactosyl-glucosyl-inner core oligosaccharide lipid A + H+ + UDP | cytosol | 2.4.1.- | SEEE1811_RS48740 | -
glucosyltransferase III (LPS core synthesis) | glucosyl-galactosyl-glucosyl-inner core oligosaccharide lipid A + UDPglucose -> glucosyl-glucosyl-galactosyl-glucosyl-inner core oligosaccharide lipid A + H+ + UDP | cytosol | 2.4.1.- | - | -
heptosyltransferase IV (LPS core synthesis) | ADP-L-glycero-D-manno-heptose + glucosyl-glucosyl-galactosyl-glucosyl-inner core oligosaccharide lipid A -> ADP + core oligosaccharide lipid A + H+ | cytosol | 2.4.1.56 | SEEE1811_RS24965 | -
3-deoxy-D-manno-octulosonic acid transferase | CMP-3-deoxy-D-manno-octulosonate + 2,3,23-Tetrakis(beta-hydroxymyristoyl)-D-glucosaminyl-1,6-beta-D-glucosamine 1,4-bisphosphate -> CMP + H+ + KDO-lipid IV(A) | cytosol | 2.4.99.12 | - | -
sedoheptulose 7-phosphate isomerase (reversible) | Sedoheptulose 7-phosphate <-> D-Glycero-D-manno-heptose 7-phosphate | cytosol | 5.3.1.- | - | -
D-glycero-D-manno-heptose 7-phosphate kinase | ATP + D-Glycero-D-manno-heptose 7-phosphate -> ADP + D-Glycero-D-manno-heptose 1,7-bisphosphate + H+ | cytosol | 2.7.1.167, 2.7.7.70 | - | -
D-glycero-D-manno-heptose 1,7-bisphosphate phosphatase | D-Glycero-D-manno-heptose 1,7-bisphosphate + H2O -> D-Glycero-D-manno-heptose 1-phosphate + phosphate | cytosol | 3.1.3.82, 3.1.3.83 | SEEE1811_RS43050 | -
D-glycero-D-manno-hepose 1-phosphate adenyltransferase | ATP + D-Glycero-D-manno-heptose 1-phosphate + H+ -> ADP-D-glycero-D-manno-heptose + Diphosphate | cytosol | 2.7.1.167, 2.7.7.70 | - | -
ADP-D-glycero-D-manno-heptose epimerase | ADP-D-glycero-D-manno-heptose -> ADP-L-glycero-D-manno-heptose | cytosol | 5.1.3.20 | SEEE1811_RS24945 | -
dTDP-4-dehydrorhamnose reductase, reversible | dTDP-4-dehydro-6-deoxy-L-mannose(2-) + H+ + NADPH <-> dTDP-L-rhamnose + NADP+ | cytosol | 1.1.1.133 | SEEE1811_RS39790 | -
UDP-3-O-acetylglucosamine deacetylase | H2O + UDP-3-O-(3-hydroxytetradecanoyl)-N-acetylglucosamine -> Acetate + UDP-3-O-(3-hydroxytetradecanoyl)-D-glucosamine | cytosol | 3.5.1.108 | SEEE1811_RS37855 | -
UDP-3-O-(3-hydroxymyristoyl)glucosamine acyltransferase | (R)-3-Hydroxytetradecanoyl-[acyl-carrier protein] + UDP-3-O-(3-hydroxytetradecanoyl)-D-glucosamine -> acyl carrier protein + H+ + UDP-2,3-bis(3-hydroxytetradecanoyl)glucosamine | cytosol | 2.3.1.191 | SEEE1811_RS42940 | -
Lipid A disaccaride synthase | 2,3-Bis(3-hydroxytetradecanoyl)-beta-D-glucosaminyl 1-phosphate + UDP-2,3-bis(3-hydroxytetradecanoyl)glucosamine -> H+ + Lipid A Disaccharide + UDP | cytosol | 2.4.1.182 | SEEE1811_RS42955 | -
Tetraacyldisaccharide 4kinase | ATP + Lipid A Disaccharide -> ADP + H+ + 2,3,23-Tetrakis(beta-hydroxymyristoyl)-D-glucosaminyl-1,6-beta-D-glucosamine 1,4-bisphosphate | cytosol | 2.7.1.130 | SEEE1811_RS35180 | -
UDP-sugar hydrolase | H2O + UDP-2,3-bis(3-hydroxytetradecanoyl)glucosamine -> 2 H+ + 2,3-Bis(3-hydroxytetradecanoyl)-beta-D-glucosaminyl 1-phosphate + UMP | cytosol | 3.6.1.45 | SEEE1811_RS31350 | -

Genes: SEEE1811_RS24945, SEEE1811_RS36310, SEEE1811_RS25925, SEEE1811_RS34845, SEEE1811_RS24990, SEEE1811_RS25005, SEEE1811_RS48740, SEEE1811_RS43050, SEEE1811_RS25000, SEEE1811_RS24975, SEEE1811_RS24955, SEEE1811_RS24950, SEEE1811_RS25010, SEEE1811_RS24965, SEEE1811_RS35195, SEEE1811_RS40635, SEEE1811_RS36995, SEEE1811_RS42955, SEEE1811_RS24970, SEEE1811_RS39790, SEEE1811_RS35180, SEEE1811_RS42940, SEEE1811_RS37855, SEEE1811_RS31350

Subsystem: Lipopolysaccharide biosynthesis